One subsystem of NP_bin_48_pep (JianfengLiu1/Biohydrogen_GEMs_iMeta), a genome-scale metabolic model of an organism or community that the file does not name: 3 reactions and 2 genes.
The model file names no subsystems; reactions are grouped by the subsystem or pathway that their identifiers have in BiGG, VMH, KEGG or MetaCyc, so a group may be only a fragment of its pathway.

1. Phenylalanine transaminase, EC 2.6.1.1, 2.6.1.5, 2.6.1.57, 2.6.1.9
   2-Oxoglutarate + L-Phenylalanine <-> L-Glutamate + Phenylpyruvate  (cytosol)
   Genes: NP_bin_48_GM000668

2. Tyrosine transaminase, EC 2.6.1.1, 2.6.1.5, 2.6.1.57, 2.6.1.9
   2-Oxoglutarate + L-Tyrosine <-> 3-(4-Hydroxyphenyl)pyruvate + L-Glutamate  (cytosol)
   Genes: NP_bin_48_GM000668

3. Tryptophan synthase (indole), EC 4.2.1.122, 4.2.1.20
   Indole + L-Serine -> H2O + L-Tryptophan  (cytosol)
   Genes: NP_bin_48_GM001008

Genes: NP_bin_48_GM000668, NP_bin_48_GM001008

Subsystem: Tyrosine, Tryptophan, and Phenylalanine Metabolism